One subsystem of AGORA2 Escherichia coli P0298942 7, a genome-scale metabolic model of Escherichia coli P0298942 7, version 2.01: 16 reactions and 25 genes.

1. Formate Dehydrogenase, EC 1.2.1.2
   Formate + NAD+ -> CO2 + NADH  (cytosol)
   Genes: ECP02989427_RS08170 or (ECP02989427_RS08155 or ECP02989427_RS08160) or ECP02989427_RS08165 or ECP02989427_RS08305 or ECP02989427_RS20865 or ECP02989427_RS20855 or ECP02989427_RS20860 or ECP02989427_RS20875

2. Glycolaldehyde dehydrogenase, EC 1.2.1.21
   glycolaldehyde + H2O + NAD+ <-> glycolate + 2 H+ + NADH  (cytosol)
   Genes: ECP02989427_RS07855

3. Glycolate oxidase, EC 1.1.3.15
   glycolate + O2 -> glyoxylate + Hydrogen peroxide  (cytosol)
   Genes: ECP02989427_RS16290 and unknown gene

4. Glyoxylate synthase, reversible, EC 2.3.3.9
   CoA + H+ + L-malate <-> Acetyl-CoA + glyoxylate + H2O  (cytosol)
   Genes: 1116144.3.3225_45.peg or 1116144.3.4257_44.peg

5. Glycolate oxidase, EC 1.1.3.15
   glycolate + Ubiquinone-8 -> glyoxylate + Ubiquinol-8  (cytosol)
   Genes: ECP02989427_RS16285 and ECP02989427_RS16280 and ECP02989427_RS16290

6. Glycolate oxidase, EC 1.1.3.15
   glycolate + Menaquinone 8 -> glyoxylate + Menaquinol 8  (cytosol)
   Genes: ECP02989427_RS16280 and ECP02989427_RS16290 and ECP02989427_RS16285

7. Glycolate oxidase, EC 1.1.3.15
   2-Demethylmenaquinone 8 + glycolate -> 2-Demethylmenaquinol 8 + glyoxylate  (cytosol)
   Genes: ECP02989427_RS16280 and ECP02989427_RS16290 and ECP02989427_RS16285

8. hydroxypyruvate isomerase, EC 5.3.1.22
   3-hydroxypyruvate <-> 2-Hydroxy-3-oxopropanoate  (cytosol)
   Genes: ECP02989427_RS14540 or ECP02989427_RS02565

9. tartronate semialdehyde reductase irreversible
   2-Hydroxy-3-oxopropanoate + H+ + NADH -> D-glycerate + NAD+  (cytosol)
   Genes: ECP02989427_RS17070 or ECP02989427_RS02570

10. tartronate semialdehyde reductase, NADP, EC 1.1.1.60
   2-Hydroxy-3-oxopropanoate + H+ + NADPH <-> D-glycerate + NADP+  (cytosol)
   Genes: ECP02989427_RS17070 or ECP02989427_RS02570

11. lacaldehyde reductase (S-propane-1,2-diol forming), EC 1.1.1.77
   H+ + (S)-lactaldehyde + NADH <-> (S)-propane-1,2-diol + NAD+  (cytosol)
   Genes: ECP02989427_RS14840

12. Phosphoglycolate Phosphatase, EC 3.1.3.18
   2-phosphonatoglycolate(3-) + H2O -> glycolate + phosphate  (cytosol)
   Genes: ECP02989427_RS19615 or ECP02989427_RS18090

13. (R,R)-tartrate carboxy-lyase (D-glycerate-forming), irreversible
   H+ + L-tartrate -> CO2 + D-glycerate  (cytosol)
   Genes: ECP02989427_RS09755 and ECP02989427_RS09755

14. L(+)-tartrate dehydratase, EC 4.2.1.32
   L-tartrate -> H2O + Oxaloacetate  (cytosol)
   Genes: ECP02989427_RS16740 or ECP02989427_RS16735

15. tartrate dehydrogenase, EC 1.1.1.93
   NAD+ + L-tartrate <-> H+ + NADH + Oxaloglycolate  (cytosol)
   Genes: ECP02989427_RS09755 and ECP02989427_RS09755

16. meso-Tartaric acid:NAD+ oxidoreductase, EC 1.1.1.93
   NAD+ + meso-Tartrate <-> H+ + NADH + Oxaloglycolate  (cytosol)
   Genes: ECP02989427_RS09755 and ECP02989427_RS09755

Genes: ECP02989427_RS08170, ECP02989427_RS08155, ECP02989427_RS08160, ECP02989427_RS08165, ECP02989427_RS08305, ECP02989427_RS20865, ECP02989427_RS20855, ECP02989427_RS20860, ECP02989427_RS20875, ECP02989427_RS07855, 1116144.3.3225_45.peg, 1116144.3.4257_44.peg, ECP02989427_RS16290, ECP02989427_RS16285, ECP02989427_RS16280, ECP02989427_RS14540, ECP02989427_RS02565, ECP02989427_RS14840, ECP02989427_RS19615, ECP02989427_RS18090, ECP02989427_RS09755, ECP02989427_RS16740, ECP02989427_RS16735, ECP02989427_RS17070, ECP02989427_RS02570

Subsystem: Glyoxylate and dicarboxylate metabolism